Cysteine and methionine metabolism in Enterococcus casseliflavus EC20
Subsystem of KBase model GCF_000157355.2, a genome-scale metabolic model of Enterococcus casseliflavus EC20. It holds 15 reactions and 15 genes.
The model file names no subsystems; reactions are grouped by the subsystem or pathway that their identifiers have in BiGG, VMH, KEGG or MetaCyc, so a group may be only a fragment of its pathway.

- Acetyl-CoA + L-Serine -> CoA + O-Acetyl-L-serine in the cytosol. acetyl-CoA:L-serine O-acetyltransferase (EC 2.3.1.30), encoded by ECBG_RS00130. KEGG R00586.
- H2S + O-Acetyl-L-serine -> Acetate + L-Cysteine in the cytosol. O3-acetyl-L-serine:hydrogen-sulfide 2-amino-2-carboxyethyltransferase (EC 2.5.1.47, 2.5.1.65), encoded by ECBG_RS08215. KEGG R00897.
- L-Cysteine + O-Acetyl-L-homoserine <-> Acetate + H+ + Cystathionine in the cytosol. O-Acetyl-L-homoserine succinate-lyase (adding cysteine) (EC 2.5.1.48), encoded by ECBG_RS05110. KEGG R03217.
- H2O + L-Cysteine -> NH3 + Pyruvate + H+ + H2S in the cytosol. L-Cysteine hydrogen-sulfide-lyase (deaminating; pyruvate-forming) (EC 4.1.99.1, 4.4.1.1, 4.4.1.28), encoded by ECBG_RS07100 or (ECBG_RS03055 and ECBG_RS05105). KEGG R00782.
- H2S + O-Succinyl-L-homoserine -> Succinate + Homocysteine in the cytosol. O4-succinyl-L-homoserine:hydrogen sulfide S-(3-amino-3-carboxypropyl)transferase (EC 2.5.1.-, 2.5.1.48), encoded by ECBG_RS09100. KEGG R01288.
- Homocysteine + 5-Methyltetrahydropteroyltri-L-glutamate <-> L-Methionine + Tetrahydropteroyltri-L-glutamate in the cytosol. 5-Methyltetrahydropteroyltri-L-glutamate:L-homocysteine S-methyltransferase (EC 2.1.1.14), encoded by ECBG_RS02000. KEGG R04405.
- H2O + ATP + L-Methionine -> Phosphate + PPi + S-Adenosyl-L-methionine + H+ in the cytosol. ATP:L-methionine S-adenosyltransferase (EC 2.5.1.6), encoded by ECBG_RS14460. KEGG R00177.
- S-Adenosyl-L-methionine + DNA cytosine -> S-Adenosyl-homocysteine + H+ + DNA 5-methylcytosine in the cytosol. S-Adenosyl-L-methionine:DNA (cytosine-5-)-methyltransferase (EC 2.1.1.37), encoded by ECBG_RS07105. KEGG R04858.
- H2O + S-Adenosyl-homocysteine <-> Adenine + S-Ribosylhomocysteine in the cytosol. S-Adenosyl-L-homocysteine homocysteinylribohydrolase (EC 3.2.2.9), encoded by ECBG_RS14090. KEGG R00194.
- H2O + 5-Methylthioadenosine <-> Adenine + 5-Methylthio-D-ribose in the cytosol. Methylthioadenosine methylthioribohydrolase (EC 3.2.2.16, 3.2.2.9), encoded by ECBG_RS14090. KEGG R01401.
- H2O + L-Methionine + trdox <-> L-Methionine S-oxide + trdrd in the cytosol. L-methionine:oxidized-thioredoxin S-oxidoreductase (EC 1.8.4.13, 1.8.4.14), encoded by ECBG_RS13995 and ECBG_RS10175 and ECBG_RS04590. KEGG R02025.
- H2S2O3 + O-Acetyl-L-homoserine + trdrd -> Acetate + H+ + Sulfite + Homocysteine + trdox in the cytosol. O-acetyl-L-homoserine acetate-lyase (L-homocysteine forming), encoded by ECBG_RS09100. KEGG R02026.
- H2S + O-Acetyl-L-homoserine -> Acetate + Homocysteine in the cytosol. O-acetyl-L-homoserine:hydrogen sulfide S-(3-amino-3-carboxypropyl)transferase (EC 2.5.1.49, 4.2.99.10), encoded by ECBG_RS09100. KEGG R01287.
- Succinyl-CoA + L-Homoserine -> CoA + O-Succinyl-L-homoserine in the cytosol. Succinyl-CoA:L-homoserine O-succinyltransferase (EC 2.3.1.46), encoded by ECBG_RS05100. KEGG R01777.
- H2O + O-Succinyl-L-homoserine -> NH3 + Succinate + H+ + 2-Oxobutyrate in the cytosol. O-Succinyl-L-homoserine succinate-lyase (deaminating; 2-oxobutanoate-forming) (EC 2.5.1.48, 4.3.1.-), encoded by ECBG_RS05110. KEGG R00999.